Chloroalkane and chloroalkene degradation in Bacteroides caccae
Subsystem of 47678.1147 (emmamglass/PATHGENN), a genome-scale metabolic model of Bacteroides caccae. It holds 3 reactions and 6 genes.
The model file names no subsystems; reactions are grouped by the subsystem or pathway that their identifiers have in BiGG, VMH, KEGG or MetaCyc, so a group may be only a fragment of its pathway.
Gene identifiers with a prefix, such as psab:PSAB_21055, appear to be sequence matches in KEGG and can belong to other species.

1. Reduced Ferredoxin:Acetylene Oxidoreductase (Atp-Hydrolysing) (rxn06926_c), EC 1.18.6.1
   Ethyne + H2O + ATP + H+ + Reducedferredoxin ⇌ Ethylene + ADP + Phosphate + Oxidizedferredoxin  (cytosol)
   Genes: psab:PSAB_21055 or geo:Geob_2455 or mvn:Mevan_1152 or chd:Calhy_2145

2. Formaldehyde dehydrogenase (rxn33272_c), EC 1.2.1.46
   Formaldehyde + H2O + NAD ⇌ NADH + Formate + 2 H+  (cytosol)
   Genes: malk:MalAC0309_0109

3. cis-3-Chloro-2-propene-1-ol:NAD+ oxidoreductase (rxn14089_c), EC 1.1.1.1
   cis-3-Chloro-2-propene-1-ol + NAD ⇌ cis-3-Chloroallyl aldehyde + NADH + H+  (cytosol)
   Genes: bfr:BF1290

Genes: psab:PSAB_21055, geo:Geob_2455, mvn:Mevan_1152, chd:Calhy_2145, malk:MalAC0309_0109, bfr:BF1290